One subsystem of Results_151012_glucose_0.25_iMM904_NADcorrected_1127_FTHFLm_g_m_n_c (tlawrence3/Tasmanian-Devil), a genome-scale metabolic model of Saccharomyces cerevisiae S288C: 4 reactions and 4 genes.
The model file names no subsystems; reactions are grouped by the subsystem or pathway that their identifiers have in BiGG, VMH, KEGG or MetaCyc, so a group may be only a fragment of its pathway.

- Coenzyme_A + Hydroxymethylglutaryl_CoA <=> Acetoacetyl_CoA + Acetyl_CoA in the cytosol. Hydroxymethylglutaryl CoA synthase (EC 2.3.3.10), encoded by ERG13.
- Coenzyme_A + Hydroxymethylglutaryl_CoA <=> Acetoacetyl_CoA + Acetyl_CoA in the mitochondrion. Hydroxymethylglutaryl CoA synthase  mitochondrial (EC 2.3.3.10), encoded by ERG13.
- Lanosterol => 4 4 dimethylcholesta 8 14 24 trienol + Formate in the cytosol. Cytochrome P450 lanosterol 14 alpha demethylase  NADP, encoded by ERG11 and NCP1.
- Squalene => S Squalene 2 3 epoxide in the endoplasmic reticulum. Squalene epoxidase  endoplasmic reticular  NADP (EC 1.14.13.132, 1.14.14.17, 1.14.99.7), encoded by ERG1 and NCP1.

Genes: ERG13, ERG11, NCP1, ERG1

Subsystem: Cholesterol metabolism